Path2Models BMID000000140377: Aminobenzoate degradation
Organism: Sulfurospirillum deleyianum (strain ATCC 51133 / DSM 6946 / 5175)
1 reaction and 1 gene.
The model assigns no subsystems; reactions are grouped by the KEGG pathway of their KEGG reaction, so a group may be only a fragment of its pathway. Arrows are two-way because the pipeline did not curate directions.

reaction | equation | compartment | EC | gene rule | PMID
Benzoyl phosphate phosphohydrolase | H2O + Benzoyl phosphate <=> 2 H(+) + benzoate + phosphate | intracellular | 3.6.1.7 | Sdel_1047 | -